A KEGG organism pathway
Organism: Sphingomonas sp. MM-1 (Prokaryotes > Bacteria > Alphaproteobacteria > Sphingomonas)
Derived from the reference map by orthology, which does not show that the pathway is active here.

Genes:
* ddl (G432_05530): D-alanine--D-alanine ligase [K01921; EC 6.3.2.4]
* alr (G432_16145): alanine racemase [K01775; EC 5.1.1.1]
* G432_05570: UDP-N-acetylmuramoylalanyl-D-glutamyl-2,6-diaminopimelate/D-alanyl-D-alanyl ligase [K01929; EC 6.3.2.10]
* mraY (G432_05565): phospho-N-acetylmuramoyl-pentapeptide-transferase [K01000; EC 2.7.8.13]
* murG (G432_05550): undecaprenyldiphospho-muramoylpentapeptide beta-N-acetylglucosaminyltransferase [K02563; EC 2.4.1.227]

The pathway described above: Vancomycin resistance - Sphingomonas sp. MM-1
KEGG pathway sphm01502
Class: Human Diseases > Drug resistance: antimicrobial
